Glycine, serine and threonine metabolism - Halomonas sp. MS1
KEGG pathway hams00260
Organism: Halomonas sp. MS1 (Prokaryotes > Bacteria > other Gammaproteobacteria > Halomonas)
Genes are placed on KEGG's reference pathway by orthology. The organism may not use every step.
Only part of this genome's gene assignments is listed here.
Class: Metabolism > Amino acid metabolism

[Ectoine biosynthesis, aspartate => ectoine (module M00033, complete in this genome)]
Step 1: L-Aspartate => 4-Phospho-L-aspartate. Reaction R00480.
Step 2: 4-Phospho-L-aspartate => L-Aspartate 4-semialdehyde. L-Aspartate 4-semialdehyde + Orthophosphate + NADP+ <=> 4-Phospho-L-aspartate + NADPH + H+ (R02291, EC 1.2.1.11). Catalysed by aspartate-semialdehyde dehydrogenase: asd (NF683_16030).
Step 3: L-Aspartate 4-semialdehyde => L-2,4-Diaminobutanoate. L-Glutamate + L-Aspartate 4-semialdehyde <=> 2-Oxoglutarate + L-2,4-Diaminobutanoate (R06977, EC 2.6.1.76). Catalysed by diaminobutyrate-2-oxoglutarate transaminase: ectB (NF683_17075).
Step 4: L-2,4-Diaminobutanoate => N(gamma)-Acetyldiaminobutyrate. L-2,4-Diaminobutanoate + Acetyl-CoA <=> N(gamma)-Acetyldiaminobutyrate + CoA (R06978, EC 2.3.1.178). Catalysed by L-2,4-diaminobutyric acid acetyltransferase: ectA (NF683_17080).
Step 5: N(gamma)-Acetyldiaminobutyrate => Ectoine. N(gamma)-Acetyldiaminobutyrate <=> H2O + Ectoine (R06979, EC 4.2.1.108). Catalysed by L-ectoine synthase: NF683_17070.

[Serine biosynthesis, glycerate-3P => serine (module M00020, complete in this genome)]
Step 1: 3-Phospho-D-glycerate <=> 3-Phosphonooxypyruvate. 3-Phospho-D-glycerate + NAD+ <=> 3-Phosphonooxypyruvate + NADH + H+ (R01513, EC 1.1.1.95). Catalysed by D-3-phosphoglycerate dehydrogenase / 2-oxoglutarate reductase: serA (NF683_06045).
Step 2: 3-Phosphonooxypyruvate <=> O-Phospho-L-serine. O-Phospho-L-serine + 2-Oxoglutarate <=> 3-Phosphonooxypyruvate + L-Glutamate (R04173, EC 2.6.1.52). Catalysed by phosphoserine aminotransferase: serC (NF683_17835).
Step 3: O-Phospho-L-serine => L-Serine. O-Phospho-L-serine + H2O <=> L-Serine + Orthophosphate (R00582, EC 3.1.3.3). Catalysed by phosphoserine phosphatase: serB (NF683_19950).

[Glycine cleavage system (module M00621, complete in this genome)]
Step 1: Glycine + Lipoylprotein <=> [Protein]-S8-aminomethyldihydrolipoyllysine + CO2 (R03425, EC 1.4.4.2). Catalysed by glycine cleavage system P protein (glycine dehydrogenase): gcvP (NF683_17400).
Step 2: [Protein]-S8-aminomethyldihydrolipoyllysine + Tetrahydrofolate <=> Dihydrolipoylprotein + 5,10-Methylenetetrahydrofolate + Ammonia (R04125, EC 2.1.2.10). Catalysed by glycine cleavage system T protein (aminomethyltransferase): gcvT (NF683_17385).
Step 3: Dihydrolipoylprotein => Lipoylprotein. Dihydrolipoylprotein + NAD+ <=> Lipoylprotein + NADH + H+ (R03815, EC 1.8.1.4). Catalysed by dihydrolipoyl dehydrogenase: lpdA (NF683_12755).
Step 4: From the substrate of step 2: Glycine + Tetrahydrofolate => Ammonia + 5,10-Methylenetetrahydrofolate. Glycine + Tetrahydrofolate + NAD+ <=> 5,10-Methylenetetrahydrofolate + Ammonia + CO2 + NADH + H+ (R01221, EC 1.4.1.27). Catalysed by glycine cleavage system P protein (glycine dehydrogenase): gcvP; dihydrolipoyl dehydrogenase: lpdA; glycine cleavage system T protein (aminomethyltransferase): gcvT; glycine cleavage system H protein: gcvH (NF683_17395).

[Betaine degradation, bacteria, betaine => pyruvate (module M00975, complete in this genome)]
Step 1: Betaine => N,N-Dimethylglycine. Reaction R13016.
Step 2: N,N-Dimethylglycine => Sarcosine. N,N-Dimethylglycine + 2 Oxidized ferredoxin + H2O <=> Sarcosine + Formaldehyde + 2 Reduced ferredoxin + 2 H+ (R13028, EC 1.5.7.3). Catalysed by N,N-dimethylglycine/sarcosine dehydrogenase: dgcA (NF683_09165); N,N-dimethylglycine/sarcosine catabolism electron transfer flavoprotein subunit beta: NF683_09180.
Step 3: Sarcosine => Glycine. Sarcosine + 2 Oxidized ferredoxin + H2O <=> Glycine + Formaldehyde + 2 Reduced ferredoxin + 2 H+ (R13029, EC 1.5.7.3). Catalysed by N,N-dimethylglycine/sarcosine dehydrogenase: dgcA; N,N-dimethylglycine/sarcosine catabolism electron transfer flavoprotein subunit beta: NF683_09180.
Step 4: Glycine <=> L-Serine. Reaction R00945.
Step 5: L-Serine => Pyruvate. L-Serine <=> Pyruvate + Ammonia (R00220, EC 4.3.1.19). Catalysed by threonine dehydratase: ilvA (NF683_07260).

[Ectoine degradation, ectoine => aspartate (module M00919, complete in this genome)]
Step 1: Ectoine => N(alpha)-Acetyl-L-2,4-diaminobutyrate. Ectoine + H2O <=> N(alpha)-Acetyl-L-2,4-diaminobutyrate (R09800, EC 3.5.4.44). Catalysed by ectoine hydrolase: doeA (NF683_02275).
Step 2: N(alpha)-Acetyl-L-2,4-diaminobutyrate => L-2,4-Diaminobutanoate. N(alpha)-Acetyl-L-2,4-diaminobutyrate + H2O <=> L-2,4-Diaminobutanoate + Acetate (R09801, EC 3.5.1.125). Catalysed by N2-acetyl-L-2,4-diaminobutanoate deacetylase: doeB (NF683_02270).
Step 3: L-2,4-Diaminobutanoate => L-Aspartate 4-semialdehyde. Reaction R06977 (ectB), as in step 3 of module M00033.
Step 4: L-Aspartate 4-semialdehyde => L-Aspartate. Reaction R09805.

[Further reactions]
* O-Phospho-L-homoserine => L-Threonine. O-Phospho-L-homoserine + H2O <=> L-Threonine + Orthophosphate (R01466, EC 4.2.3.1). Catalysed by threonine synthase: thrC (NF683_09660).
* Choline => Betaine aldehyde. Choline + Acceptor <=> Betaine aldehyde + Reduced acceptor (R01025, EC 1.1.99.1). Catalysed by choline dehydrogenase: betA (NF683_18500).
* Ectoine => 5-Hydroxyectoine. Ectoine + 2-Oxoglutarate + Oxygen <=> 5-Hydroxyectoine + Succinate + CO2 (R08050, EC 1.14.11.55). Catalysed by ectoine hydroxylase: thpD (NF683_03335).
* 5-Hydroxyectoine <=> (2S,3S)-2-Acetamido-3-hydroxy-4-aminobutyrate. 5-Hydroxyectoine + H2O <=> (2S,3S)-2-Acetamido-3-hydroxy-4-aminobutyrate (R13638, EC 3.5.4.44). Catalysed by ectoine hydrolase: doeA.
* (2S,3S)-2-Acetamido-3-hydroxy-4-aminobutyrate => 4-Amino-L-allothreonine. (2S,3S)-2-Acetamido-3-hydroxy-4-aminobutyrate + H2O <=> 4-Amino-L-allothreonine + Acetate (R13639, EC 3.5.1.125). Catalysed by N2-acetyl-L-2,4-diaminobutanoate deacetylase: doeB.
* L-Threonine => 2-Oxobutanoate. L-Threonine <=> 2-Oxobutanoate + Ammonia (R00996, EC 4.3.1.19). Catalysed by threonine dehydratase: ilvA.
* L-Serine <=> D-Serine (R00589, EC 5.1.1.10). Catalysed by amino-acid racemase: alr (NF683_20225).
* L-Serine => Phosphatidylserine. CDP-diacylglycerol + L-Serine <=> CMP + Phosphatidylserine (R01800, EC 2.7.8.8). Catalysed by CDP-diacylglycerol---serine O-phosphatidyltransferase: pssA (NF683_03470).
* L-Serine => L-Tryptophan. L-Serine + Indoleglycerol phosphate <=> L-Tryptophan + D-Glyceraldehyde 3-phosphate + H2O (R02722, EC 4.2.1.20). Catalysed by tryptophan synthase alpha chain: trpA (NF683_00645), trpA (NF683_16055).
* 2-Phospho-D-glycerate <=> 3-Phospho-D-glycerate (R01518, EC 5.4.2.12). Catalysed by 2,3-bisphosphoglycerate-independent phosphoglycerate mutase: gpmI (NF683_07310).

[Modules complete in this genome]
* Serine biosynthesis, glycerate-3P => serine (M00020)
* Ectoine biosynthesis, aspartate => ectoine (M00033)
* Glycine cleavage system (M00621)
* Betaine degradation, bacteria, betaine => pyruvate (M00975)
* Ectoine degradation, ectoine => aspartate (M00919)
